Cell Envelope Biosynthesis in Kocuria rhizophila DC2201 DC2201 NBRC 103217
Subsystem of EMBL GEMs Kocuria rhizophila DC2201 DC2201 NBRC 103217, a genome-scale metabolic model of Kocuria rhizophila DC2201 DC2201 NBRC 103217. It holds 79 reactions and 31 genes.
The model file names no subsystems; reactions are grouped by the subsystem or pathway that their identifiers have in BiGG, VMH, KEGG or MetaCyc, so a group may be only a fragment of its pathway.

1. 3-oxoacyl-[acyl-carrier-protein] reductase (n-C4:0), EC 1.1.1.100
   Acetoacetyl-ACP + H+ + Nicotinamide adenine dinucleotide phosphate - reduced <=> (3R)-3-Hydroxyacyl-[acyl-carrier protein] + Nicotinamide adenine dinucleotide phosphate  (cytosol)
   Genes: WP_012397613.1 or WP_012398743.1 or WP_012398822.1 or WP_041297356.1

2. 3-hydroxyacyl-[acyl-carrier-protein] dehydratase (n-C4:0), EC 4.2.1.58
   (3R)-3-Hydroxyacyl-[acyl-carrier protein] => But-2-enoyl-[acyl-carrier protein] + H2O  (cytosol)

3. Enoyl-[acyl-carrier-protein] reductase (NADH) (n-C4:0), EC 2.3.1.-
   But-2-enoyl-[acyl-carrier protein] + H+ + Nicotinamide adenine dinucleotide - reduced => Butyryl-ACP (n-C4:0ACP) + Nicotinamide adenine dinucleotide  (cytosol)

4. 3-oxoacyl-[acyl-carrier-protein] synthase (n-C6:0), EC 2.3.1.86
   Butyryl-ACP (n-C4:0ACP) + H+ + Malonyl-[acyl-carrier protein] => 3-Oxohexanoyl-[acyl-carrier protein] + Acyl carrier protein + CO2  (cytosol)
   Genes: WP_041297342.1

5. 3-oxoacyl-[acyl-carrier-protein] reductase (n-C6:0), EC 2.3.1.86
   3-Oxohexanoyl-[acyl-carrier protein] + H+ + Nicotinamide adenine dinucleotide phosphate - reduced <=> (R)-3-Hydroxyhexanoyl-[acyl-carrier protein] + Nicotinamide adenine dinucleotide phosphate  (cytosol)
   Genes: WP_012397613.1 or WP_012398743.1 or WP_012398822.1 or WP_041297356.1

6. 3-hydroxyacyl-[acyl-carrier-protein] dehydratase (n-C6:0), EC 4.2.1.59
   (R)-3-Hydroxyhexanoyl-[acyl-carrier protein] => H2O + Trans-Hex-2-enoyl-[acyl-carrier protein]  (cytosol)

7. Enoyl-[acyl-carrier-protein] reductase (NADPH) (n-C6:0), EC 2.3.1.86
   H+ + Nicotinamide adenine dinucleotide phosphate - reduced + Trans-Hex-2-enoyl-[acyl-carrier protein] => Hexanoyl-ACP (n-C6:0ACP) + Nicotinamide adenine dinucleotide phosphate  (cytosol)

8. 3-oxoacyl-[acyl-carrier-protein] synthase (n-C8:0), EC 2.3.1.86
   H+ + Hexanoyl-ACP (n-C6:0ACP) + Malonyl-[acyl-carrier protein] => 3-Oxooctanoyl-[acyl-carrier protein] + Acyl carrier protein + CO2  (cytosol)
   Genes: WP_041297342.1

9. 3-oxoacyl-[acyl-carrier-protein] reductase (n-C8:0), EC 2.3.1.86
   3-Oxooctanoyl-[acyl-carrier protein] + H+ + Nicotinamide adenine dinucleotide phosphate - reduced <=> (R)-3-Hydroxyoctanoyl-[acyl-carrier protein] + Nicotinamide adenine dinucleotide phosphate  (cytosol)
   Genes: WP_012397613.1 or WP_012398743.1 or WP_012398822.1 or WP_041297356.1

10. Acyl-[acyl-carrier-protein] synthetase (n-C14:0), EC 6.2.1.20
   Acyl carrier protein + ATP + Tetradecanoate (n-C14:0) => AMP + Myristoyl-ACP (n-C14:0ACP) + Diphosphate  (cytosol)
   Genes: WP_012398928.1

11. 3-oxoacyl-[acyl-carrier-protein] synthase (n-C16:0), EC 2.3.1.86
   H+ + Malonyl-[acyl-carrier protein] + Myristoyl-ACP (n-C14:0ACP) => 3-Oxohexadecanoyl-[acyl-carrier protein] + Acyl carrier protein + CO2  (cytosol)
   Genes: WP_041297342.1

12. 3-oxoacyl-[acyl-carrier-protein] reductase (n-C16:0), EC 2.3.1.86
   3-Oxohexadecanoyl-[acyl-carrier protein] + H+ + Nicotinamide adenine dinucleotide phosphate - reduced <=> R-3-hydroxypalmitoyl-[acyl-carrier protein] + Nicotinamide adenine dinucleotide phosphate  (cytosol)
   Genes: WP_012397613.1 or WP_012398743.1 or WP_012398822.1 or WP_041297356.1

13. 3-hydroxyacyl-[acyl-carrier-protein] dehydratase (n-C16:0), EC 4.2.1.59
   R-3-hydroxypalmitoyl-[acyl-carrier protein] => H2O + Trans-Hexadec-2-enoyl-[acyl-carrier protein]  (cytosol)

14. Enoyl-[acyl-carrier-protein] reductase (NADH) (n-C16:0), EC 1.3.1.9
   H+ + Nicotinamide adenine dinucleotide - reduced + Trans-Hexadec-2-enoyl-[acyl-carrier protein] => Nicotinamide adenine dinucleotide + Palmitoyl-ACP (n-C16:0ACP)  (cytosol)

15. 3-oxoacyl-[acyl-carrier-protein] synthase (n-C18:0), EC 2.3.1.41
   H+ + Malonyl-[acyl-carrier protein] + Palmitoyl-ACP (n-C16:0ACP) => 3-Oxooctadecanoyl-[acyl-carrier protein] + Acyl carrier protein + CO2  (cytosol)
   Genes: WP_041297342.1

16. 3-oxoacyl-[acyl-carrier-protein] reductase (n-C18:0), EC 1.1.1.100
   3-Oxooctadecanoyl-[acyl-carrier protein] + H+ + Nicotinamide adenine dinucleotide phosphate - reduced <=> (R)-3-Hydroxyoctadecanoyl-[acyl-carrier protein] + Nicotinamide adenine dinucleotide phosphate  (cytosol)
   Genes: WP_012397613.1 or WP_012398743.1 or WP_012398822.1 or WP_041297356.1

17. 3-hydroxyacyl-[acyl-carrier-protein] dehydratase (n-C18:0), EC 4.2.1.61
   (R)-3-Hydroxyoctadecanoyl-[acyl-carrier protein] => H2O + Trans-octadec-2-enoyl-[acyl-carrier protein]  (cytosol)

18. Enoyl-[acyl-carrier-protein] reductase (NADH) (n-C18:0), EC 1.3.1.9
   H+ + Nicotinamide adenine dinucleotide - reduced + Trans-octadec-2-enoyl-[acyl-carrier protein] => Nicotinamide adenine dinucleotide + Octadecanoyl-ACP (n-C18:0ACP)  (cytosol)

19. Acyl-[acyl-carrier-protein] synthetase  (n-C14:1), EC 6.2.1.20
   Acyl carrier protein + ATP + Tetradecenoate (n-C14:1) => AMP + Diphosphate + Cis-tetradec-7-enoyl-[acyl-carrier protein] (n-C14:1)  (cytosol)
   Genes: WP_012398928.1

20. Acyl-[acyl-carrier-protein] synthetase  (n-C16:0), EC 6.2.1.20
   Acyl carrier protein + ATP + Hexadecanoate (n-C16:0) => AMP + Palmitoyl-ACP (n-C16:0ACP) + Diphosphate  (cytosol)
   Genes: WP_012398928.1

21. Acyl-[acyl-carrier-protein] synthetase  (n-C16:1)
   Acyl carrier protein + ATP + Hexadecenoate (n-C16:1) => AMP + Cis-hexadec-9-enoyl-[acyl-carrier protein] (n-C16:1) + Diphosphate  (cytosol)
   Genes: WP_012398928.1

22. 3-oxoacyl-[acyl-carrier-protein] synthase (n-C18:1), EC 2.3.1.179
   H+ + Cis-hexadec-9-enoyl-[acyl-carrier protein] (n-C16:1) + Malonyl-[acyl-carrier protein] => 3-oxo-cis-vacc-11-enoyl-[acyl-carrier protein] + Acyl carrier protein + CO2  (cytosol)
   Genes: WP_041297342.1

23. 3-oxoacyl-[acyl-carrier-protein] reductase (n-C18:1), EC 1.1.1.100
   3-oxo-cis-vacc-11-enoyl-[acyl-carrier protein] + H+ + Nicotinamide adenine dinucleotide phosphate - reduced => (R)-3-hydroxy-cis-vacc-11-enoyl-[acyl-carrier protein] + Nicotinamide adenine dinucleotide phosphate  (cytosol)
   Genes: WP_012397613.1 or WP_012398743.1 or WP_012398822.1 or WP_041297356.1

24. 3-hydroxyacyl-[acyl-carrier-protein] dehydratase (n-C18:1), EC 4.2.1.61
   (R)-3-hydroxy-cis-vacc-11-enoyl-[acyl-carrier protein] => H2O + Trans-3-cis-11-vacceoyl-[acyl-carrier protein]  (cytosol)

25. Enoyl-[acyl-carrier-protein] reductase (NADH) (n-C18:1), EC 1.3.1.9
   H+ + Nicotinamide adenine dinucleotide - reduced + Trans-3-cis-11-vacceoyl-[acyl-carrier protein] => Nicotinamide adenine dinucleotide + Cis-octadec-11-enoyl-[acyl-carrier protein] (n-C18:1)  (cytosol)

26. Acyl-[acyl-carrier-protein] synthetase  (n-C18:1)
   Acyl carrier protein + ATP + Octadecenoate (n-C18:1) => AMP + Cis-octadec-11-enoyl-[acyl-carrier protein] (n-C18:1) + Diphosphate  (cytosol)
   Genes: WP_012398928.1

27. Acyl-[acyl-carrier-protein] synthetase  (n-C18:0), EC 6.2.1.20
   Acyl carrier protein + ATP + Octadecanoate (n-C18:0) => AMP + Octadecanoyl-ACP (n-C18:0ACP) + Diphosphate  (cytosol)
   Genes: WP_012398928.1

28. Acyl-[acyl-carrier-protein] synthetase  (n-C12:0), EC 6.2.1.
   Acyl carrier protein + ATP + Dodecanoate (n-C12:0) => AMP + Dodecanoyl-ACP (n-C12:0ACP) + Diphosphate  (cytosol)
   Genes: WP_012398928.1

29. 3-oxoacyl-[acyl-carrier-protein] synthase (n-C14:0), EC 2.3.1.86
   Dodecanoyl-ACP (n-C12:0ACP) + H+ + Malonyl-[acyl-carrier protein] => 3-Oxotetradecanoyl-[acyl-carrier protein] + Acyl carrier protein + CO2  (cytosol)
   Genes: WP_041297342.1

30. 3-oxoacyl-[acyl-carrier-protein] reductase (n-C14:0), EC 2.3.1.86
   3-Oxotetradecanoyl-[acyl-carrier protein] + H+ + Nicotinamide adenine dinucleotide phosphate - reduced <=> (R)-3-Hydroxytetradecanoyl-[acyl-carrier protein] + Nicotinamide adenine dinucleotide phosphate  (cytosol)
   Genes: WP_012397613.1 or WP_012398743.1 or WP_012398822.1 or WP_041297356.1

31. Acyl-[acyl-carrier-protein] synthetase  (n-C10:0), EC 6.2.1.20
   Acyl carrier protein + ATP + Decanoate (n-C10:0) => AMP + Decanoyl-ACP (n-C10:0ACP) + Diphosphate  (cytosol)
   Genes: WP_012398928.1

32. 3-oxoacyl-[acyl-carrier-protein] synthase (n-C12:0), EC 2.3.1.86
   Decanoyl-ACP (n-C10:0ACP) + H+ + Malonyl-[acyl-carrier protein] => 3-Oxododecanoyl-[acyl-carrier protein] + Acyl carrier protein + CO2  (cytosol)
   Genes: WP_041297342.1

33. 3-oxoacyl-[acyl-carrier-protein] reductase (n-C12:0), EC 2.3.1.86
   3-Oxododecanoyl-[acyl-carrier protein] + H+ + Nicotinamide adenine dinucleotide phosphate - reduced <=> (R)-3-Hydroxydodecanoyl-[acyl-carrier protein] + Nicotinamide adenine dinucleotide phosphate  (cytosol)
   Genes: WP_012397613.1 or WP_012398743.1 or WP_012398822.1 or WP_041297356.1

34. Acyl-[acyl-carrier-protein] synthetase  (n-C8:0), EC 6.2.1.
   Acyl carrier protein + ATP + Octanoate (n-C8:0) => AMP + Octanoyl-ACP (n-C8:0ACP) + Diphosphate  (cytosol)
   Genes: WP_012398928.1

35. 3-oxoacyl-[acyl-carrier-protein] synthase (n-C10:0), EC 2.3.1.86
   H+ + Malonyl-[acyl-carrier protein] + Octanoyl-ACP (n-C8:0ACP) => 3-Oxodecanoyl-[acyl-carrier protein] + Acyl carrier protein + CO2  (cytosol)
   Genes: WP_041297342.1

36. 3-oxoacyl-[acyl-carrier-protein] reductase (n-C10:0), EC 2.3.1.86
   3-Oxodecanoyl-[acyl-carrier protein] + H+ + Nicotinamide adenine dinucleotide phosphate - reduced <=> (R)-3-Hydroxydecanoyl-[acyl-carrier protein] + Nicotinamide adenine dinucleotide phosphate  (cytosol)
   Genes: WP_012397613.1 or WP_012398743.1 or WP_012398822.1 or WP_041297356.1

37. D-alanine-D-alanine ligase (reversible), EC 6.3.2.4
   2 D-Alanine + ATP <=> ADP + D-Alanyl-D-alanine + H+ + Phosphate  (cytosol)
   Genes: WP_012398105.1

38. UDP-N-acetylmuramoyl-L-alanyl-D-glutamyl-meso-2,6-diaminopimeloyl-D-alanyl-D-alanine synthetase, EC 6.3.2.10
   D-Alanyl-D-alanine + ATP + UDP-N-acetylmuramoyl-L-alanyl-D-gamma-glutamyl-meso-2,6-diaminopimelate => ADP + H+ + Phosphate + UDP-N-acetylmuramoyl-L-alanyl-D-glutamyl-meso-2,6-diaminopimeloyl-D-alanyl-D-alanine  (cytosol)
   Genes: WP_012398554.1

39. Phospho-N-acetylmuramoyl-pentapeptide-transferase (meso-2,6-diaminopimelate), EC 2.7.8.13
   Undecaprenyl phosphate + UDP-N-acetylmuramoyl-L-alanyl-D-glutamyl-meso-2,6-diaminopimeloyl-D-alanyl-D-alanine => Undecaprenyl-diphospho-N-acetylmuramoyl-L-alanyl-D-glutamyl-meso-2,6-diaminopimeloyl-D-alanyl-D-alanine + UMP  (cytosol)
   Genes: WP_012398553.1

40. UDP-N-acetylglucosamine-N-acetylmuramyl-(pentapeptide)pyrophosphoryl-undecaprenol N-acetylglucosamine transferase, EC 2.4.1.227
   UDP-N-acetyl-D-glucosamine + Undecaprenyl-diphospho-N-acetylmuramoyl-L-alanyl-D-glutamyl-meso-2,6-diaminopimeloyl-D-alanyl-D-alanine => H+ + Undecaprenyl-diphospho-N-acetylmuramoyl-(N-acetylglucosamine)-L-ala-D-glu-meso-2,6-diaminopimeloyl-D-ala-D-ala + UDP  (cytosol)
   Genes: WP_012398550.1

41. Fatty-acid-CoA ligase (decanoate transport via vectoral Co-A coupling)
   ATP [cytosol] + Coenzyme A [cytosol] + Decanoate (n-C10:0) [periplasm] + H+ [periplasm] => AMP [cytosol] + Decanoyl-CoA (n-C10:0CoA) [cytosol] + H+ [cytosol] + Diphosphate [cytosol]
   Genes: WP_012397426.1 or WP_012398119.1 or WP_012399162.1 or WP_012399348.1

42. Fatty-acid-CoA thioesterase (decanoate), EC 3.1.2.2
   Decanoyl-CoA (n-C10:0CoA) + H2O => Coenzyme A + Decanoate (n-C10:0) + H+  (cytosol)
   Genes: WP_012398168.1

43. Fatty-acid-CoA ligase (dodecanoate transport via vectoral Co-A coupling)
   ATP [cytosol] + Coenzyme A [cytosol] + Dodecanoate (n-C12:0) [periplasm] + H+ [periplasm] => AMP [cytosol] + Dodecanoyl-CoA (n-C12:0CoA) [cytosol] + H+ [cytosol] + Diphosphate [cytosol]
   Genes: WP_012397426.1 or WP_012398119.1 or WP_012399162.1 or WP_012399348.1

44. Fatty-acid-CoA thioesterase (dodecanoate), EC 3.1.2.2
   Dodecanoyl-CoA (n-C12:0CoA) + H2O => Coenzyme A + Dodecanoate (n-C12:0) + H+  (cytosol)
   Genes: WP_012398168.1

45. Fatty-acid-CoA ligase (tetradecanoate transport via vectoral Co-A coupling)
   ATP [cytosol] + Coenzyme A [cytosol] + H+ [periplasm] + Tetradecanoate (n-C14:0) [periplasm] => AMP [cytosol] + H+ [cytosol] + Diphosphate [cytosol] + Tetradecanoyl-CoA (n-C14:0CoA) [cytosol]
   Genes: WP_012397426.1 or WP_012398119.1 or WP_012399162.1 or WP_012399348.1

46. Fatty-acid-CoA thioesterase (tetradecanoate), EC 3.1.2.2
   H2O + Tetradecanoyl-CoA (n-C14:0CoA) => Coenzyme A + H+ + Tetradecanoate (n-C14:0)  (cytosol)
   Genes: WP_012398168.1

47. Fatty-acid-CoA ligase (tetradecenoate transport via vectoral Co-A coupling)
   ATP [cytosol] + Coenzyme A [cytosol] + H+ [periplasm] + Tetradecenoate (n-C14:1) [periplasm] => AMP [cytosol] + H+ [cytosol] + Diphosphate [cytosol] + Tetradecenoyl-CoA (n-C14:1CoA) [cytosol]
   Genes: WP_012397426.1 or WP_012398119.1 or WP_012399162.1 or WP_012399348.1

48. Fatty-acid-CoA thioesterase (tetradecenoate)
   H2O + Tetradecenoyl-CoA (n-C14:1CoA) => Coenzyme A + H+ + Tetradecenoate (n-C14:1)  (cytosol)
   Genes: WP_012398168.1

49. Fatty-acid-CoA ligase (hexadecanoate transport via vectoral Co-A coupling)
   ATP [cytosol] + Coenzyme A [cytosol] + H+ [periplasm] + Hexadecanoate (n-C16:0) [periplasm] => AMP [cytosol] + H+ [cytosol] + Palmitoyl-CoA (n-C16:0CoA) [cytosol] + Diphosphate [cytosol]
   Genes: WP_012397426.1 or WP_012398119.1 or WP_012399162.1 or WP_012399348.1

50. Fatty-acid-CoA thioesterase (hexadecanoate), EC 3.1.2.22
   H2O + Palmitoyl-CoA (n-C16:0CoA) => Coenzyme A + H+ + Hexadecanoate (n-C16:0)  (cytosol)
   Genes: WP_012398168.1

51. Fatty-acid-CoA ligase (hexadecenoate transport via vectoral Co-A coupling)
   ATP [cytosol] + Coenzyme A [cytosol] + H+ [periplasm] + Hexadecenoate (n-C16:1) [periplasm] => AMP [cytosol] + H+ [cytosol] + Hexadecenoyl-CoA (n-C16:1CoA) [cytosol] + Diphosphate [cytosol]
   Genes: WP_012397426.1 or WP_012398119.1 or WP_012399162.1 or WP_012399348.1

52. Fatty-acid-CoA thioesterase (hexadecenoate)
   H2O + Hexadecenoyl-CoA (n-C16:1CoA) => Coenzyme A + H+ + Hexadecenoate (n-C16:1)  (cytosol)
   Genes: WP_012398168.1

53. Fatty-acid-CoA ligase (octadecanoate transport via vectoral Co-A coupling)
   ATP [cytosol] + Coenzyme A [cytosol] + H+ [periplasm] + Octadecanoate (n-C18:0) [periplasm] => AMP [cytosol] + H+ [cytosol] + Diphosphate [cytosol] + Stearoyl-CoA (n-C18:0CoA) [cytosol]
   Genes: WP_012397426.1 or WP_012398119.1 or WP_012399162.1 or WP_012399348.1

54. Fatty-acid-CoA thioesterase (octadecanoate), EC 3.1.2.2
   H2O + Stearoyl-CoA (n-C18:0CoA) => Coenzyme A + H+ + Octadecanoate (n-C18:0)  (cytosol)
   Genes: WP_012398168.1

55. Fatty-acid-CoA ligase (octadecenoate transport via vectoral Co-A coupling)
   ATP [cytosol] + Coenzyme A [cytosol] + H+ [periplasm] + Octadecenoate (n-C18:1) [periplasm] => AMP [cytosol] + H+ [cytosol] + Octadecenoyl-CoA (n-C18:1CoA) [cytosol] + Diphosphate [cytosol]
   Genes: WP_012397426.1 or WP_012398119.1 or WP_012399162.1 or WP_012399348.1

56. Fatty-acid-CoA thioesterase (octadecenoate)
   H2O + Octadecenoyl-CoA (n-C18:1CoA) => Coenzyme A + H+ + Octadecenoate (n-C18:1)  (cytosol)
   Genes: WP_012398168.1

57. Fatty-acid-CoA ligase (hexanoate transport via vectoral Co-A coupling)
   ATP [cytosol] + Coenzyme A [cytosol] + H+ [periplasm] + Hexanoate (n-C6:0) [periplasm] => AMP [cytosol] + H+ [cytosol] + Hexanoyl-CoA (n-C6:0CoA) [cytosol] + Diphosphate [cytosol]
   Genes: WP_012397426.1 or WP_012398119.1 or WP_012399162.1 or WP_012399348.1

58. Fatty-acid-CoA thioesterase (hexanoate)
   H2O + Hexanoyl-CoA (n-C6:0CoA) => Coenzyme A + H+ + Hexanoate (n-C6:0)  (cytosol)
   Genes: WP_012398168.1

59. Fatty-acid-CoA ligase (octanoate transport via vectoral Co-A coupling)
   ATP [cytosol] + Coenzyme A [cytosol] + H+ [periplasm] + Octanoate (n-C8:0) [periplasm] => AMP [cytosol] + H+ [cytosol] + Octanoyl-CoA (n-C8:0CoA) [cytosol] + Diphosphate [cytosol]
   Genes: WP_012397426.1 or WP_012398119.1 or WP_012399162.1 or WP_012399348.1

60. Fatty-acid-CoA thioesterase (octanoate)
   H2O + Octanoyl-CoA (n-C8:0CoA) => Coenzyme A + H+ + Octanoate (n-C8:0)  (cytosol)
   Genes: WP_012398168.1

61. Glucosamine-1-phosphate N-acetyltransferase, EC 2.3.1.157
   Acetyl-CoA + D-Glucosamine 1-phosphate => N-Acetyl-D-glucosamine 1-phosphate + Coenzyme A + H+  (cytosol)
   Genes: WP_012398793.1

62. UDP-N-acetylglucosamine diphosphorylase, EC 2.7.7.23
   N-Acetyl-D-glucosamine 1-phosphate + H+ + UTP => Diphosphate + UDP-N-acetyl-D-glucosamine  (cytosol)
   Genes: WP_012398793.1

63. UDP-N-acetylglucosamine 1-carboxyvinyltransferase, EC 2.5.1.7
   Phosphoenolpyruvate + UDP-N-acetyl-D-glucosamine => Phosphate + UDP-N-acetyl-3-O-(1-carboxyvinyl)-D-glucosamine  (cytosol)
   Genes: WP_012398054.1 or WP_012398102.1

64. UDP-N-acetylenolpyruvoylglucosamine reductase, EC 1.3.1.98
   H+ + Nicotinamide adenine dinucleotide phosphate - reduced + UDP-N-acetyl-3-O-(1-carboxyvinyl)-D-glucosamine => Nicotinamide adenine dinucleotide phosphate + UDP-N-acetylmuramate  (cytosol)
   Genes: WP_012397636.1

65. UDP-N-acetylmuramoyl-L-alanine synthetase, EC 6.3.2.8
   L-Alanine + ATP + UDP-N-acetylmuramate => ADP + H+ + Phosphate + UDP-N-acetylmuramoyl-L-alanine  (cytosol)
   Genes: WP_012398549.1

66. UDP-N-acetylmuramoyl-L-alanyl-D-glutamate synthetase, EC 6.3.2.9
   ATP + D-Glutamate + UDP-N-acetylmuramoyl-L-alanine => ADP + H+ + Phosphate + UDP-N-acetylmuramoyl-L-alanyl-D-glutamate  (cytosol)
   Genes: WP_012398552.1

67. UDP-N-acetylmuramoyl-L-alanyl-D-glutamyl-meso-2,6-diaminopimelate synthetase, EC 6.3.2.13
   Meso-2,6-Diaminoheptanedioate + ATP + UDP-N-acetylmuramoyl-L-alanyl-D-glutamate => ADP + H+ + Phosphate + UDP-N-acetylmuramoyl-L-alanyl-D-gamma-glutamyl-meso-2,6-diaminopimelate  (cytosol)
   Genes: WP_012398437.1 or WP_012398555.1

68. UTP-glucose-1-phosphate uridylyltransferase (irreversible), EC 2.7.7.9
   D-Glucose 1-phosphate + H+ + UTP => Diphosphate + UDPglucose  (cytosol)
   Genes: WP_012397760.1

69. UDPglucose 6-dehydrogenase, EC 1.1.1.22
   H2O + 2 Nicotinamide adenine dinucleotide + UDPglucose => 3 H+ + 2 Nicotinamide adenine dinucleotide - reduced + UDP-D-glucuronate  (cytosol)
   Genes: WP_012398334.1

70. Glutamine-fructose-6-phosphate transaminase, EC 2.6.1.16
   D-Fructose 6-phosphate + L-Glutamine => D-Glucosamine 6-phosphate + L-Glutamate  (cytosol)
   Genes: WP_012397724.1

71. Phosphoglucosamine mutase, EC 5.4.2.10
   D-Glucosamine 1-phosphate <=> D-Glucosamine 6-phosphate  (cytosol)
   Genes: WP_012399020.1

72. Glutamate racemase, EC 5.1.1.3
   D-Glutamate <=> L-Glutamate  (cytosol)
   Genes: WP_012398068.1

73. Myo-inositol 1-phosphatase, EC 3.1.3.25
   H2O + 1D-myo-Inositol 1-phosphate => Myo-Inositol + Phosphate  (cytosol)
   Genes: WP_012398740.1

74. Murein polymerizing transglycosylase
   2 Undecaprenyl-diphospho-N-acetylmuramoyl-(N-acetylglucosamine)-L-ala-D-glu-meso-2,6-diaminopimeloyl-D-ala-D-ala => 2 H+ + Two linked disacharide pentapeptide murein units (uncrosslinked, middle of chain) + 2 Undecaprenyl diphosphate  (extracellular space)
   Genes: WP_012397523.1

75. Murein crosslinking transpeptidase 1A:(A2pm->D-ala) (periplasm)
   Two linked disacharide pentapeptide murein units (uncrosslinked, middle of chain) => D-Alanine + Two disacharide linked murein units, pentapeptide crosslinked tetrapeptide (A2pm->D-ala) (middle of chain)  (extracellular space)
   Genes: WP_012397523.1

76. Murein crosslinking transpeptidase 1B:(A2pm->A2pm) (periplasm)
   Two linked disacharide pentapeptide murein units (uncrosslinked, middle of chain) => D-Alanyl-D-alanine + Two disacharide linked murein units, pentapeptide corsslinked tripeptide (A2pm->A2pm) (middle of chain)  (extracellular space)
   Genes: WP_012397523.1

77. Murein polymerizing transglycosylase 2 (three linked units)
   Two linked disacharide pentapeptide murein units (uncrosslinked, middle of chain) + Undecaprenyl-diphospho-N-acetylmuramoyl-(N-acetylglucosamine)-L-ala-D-glu-meso-2,6-diaminopimeloyl-D-ala-D-ala => H+ + Three linked disacharide pentapeptide murein units (uncrosslinked, middle of chain) + Undecaprenyl diphosphate  (extracellular space)
   Genes: WP_012397523.1

78. Murein crosslinking transpeptidase 1A:(A2pm->D-ala) (periplasm)
   Three linked disacharide pentapeptide murein units (uncrosslinked, middle of chain) => 2 D-Alanine + Three disacharide linked murein units (pentapeptide crosslinked tetrapeptide (A2pm->D-ala) tetrapeptide corsslinked tetrapeptide (A2pm->D-ala)) (middle of chain)  (extracellular space)
   Genes: WP_012397523.1

79. Undecaprenyl-diphosphatase
   H2O + Undecaprenyl diphosphate => H+ + Phosphate + Undecaprenyl phosphate  (cytosol)
   Genes: WP_012398461.1